Alternate Carbon Metabolism in an organism or community that the file does not name
Subsystem of SRR9206234.asm1 (Gibbons-Lab/2021_microbiome_course_data), a genome-scale metabolic model of an organism or community that the file does not name. It holds 120 reactions and 100 genes.
The model file names no subsystems; reactions are grouped by the subsystem or pathway that their identifiers have in BiGG, VMH, KEGG or MetaCyc, so a group may be only a fragment of its pathway.

1. S-Propane-1,2-diol facilitated transport (12PPDt)
   (S)-Propane-1,2-diol [extracellular space] <-> (S)-Propane-1,2-diol [cytosol]
   Genes: k141_94_134
   MetaNetX MNXR94684

2. Lacaldehyde reductase (S-propane-1,2-diol forming) (LCARS), EC 1.1.1.77
   H+ + L-Lactaldehyde + NADH <-> (S)-Propane-1,2-diol + NAD+  (cytosol)
   Genes: k141_60_79 or k141_82_15
   Rhea 15933, 15934; KEGG R02258; MetaNetX MNXR95714

3. 1,3-propanediol dehydrogenase (13PPDH2)
   3-Hydroxypropanal + H+ + NADPH <-> 1,3-Propanediol + NADP+  (cytosol)
   Genes: k141_35_166

4. 2-dehydro-D-gluconate reductase (NADH) (2DGLCNRx)
   2-Dehydro-D-gluconate + H+ + NADH -> D-Gluconate + NAD+  (cytosol)
   Genes: k141_48_94
   Rhea 27910, 27911; MetaNetX MNXR94783

5. 5-keto-D-gluconate 5-reductase (5DKGR)
   D-Gluconate + NAD+ <-> 5-Dehydro-D-gluconate + H+ + NADH  (cytosol)
   Genes: k141_80_6

6. 5-dehydro-D-gluconate reductase (5DGLCNR), EC 1.1.1.69
   5-Dehydro-D-gluconate + H+ + NADPH -> D-Gluconate + NADP+  (cytosol)
   Genes: k141_80_6
   Rhea 23936, 23937; KEGG R01740; MetaNetX MNXR95065

7. Gluconokinase (GNK), EC 2.7.1.12
   ATP + D-Gluconate -> 6-Phospho-D-gluconate + ADP + H+  (cytosol)
   Genes: k141_41_2
   Rhea 19433, 19434; KEGG R01737; MetaNetX MNXR100390

8. L-idonate 5-dehydrogenase (IDOND), EC 1.1.1.264, 1.1.1.366
   5-Dehydro-D-gluconate + H+ + NADH <-> L-Idonate + NAD+  (cytosol)
   Rhea 21172, 21173; KEGG R05683; MetaNetX MNXR100801

9. 2-dehydro-D-gluconate reductase (NADPH) (2DGLCNRy), EC 1.1.1.215
   2-Dehydro-D-gluconate + H+ + NADPH -> D-Gluconate + NADP+  (cytosol)
   Genes: k141_48_94
   Rhea 16653, 16654; KEGG R01739; MetaNetX MNXR94784

10. Alpha-amylase (AAMYL)
   1,4-alpha-D-glucan -> Maltohexaose  (cytosol)
   Genes: k141_25_167
   MetaNetX MNXR95153

11. Amylomaltase (maltohexaose) (AMALT4), EC 2.4.1.25
   Maltose + Maltohexaose -> D-Glucose + Maltoheptaose  (cytosol)
   Genes: k141_89_391
   MetaNetX MNXR95803

12. Xylose isomerase (XYLI2), EC 5.3.1.5
   D-Glucose <-> D-Fructose  (cytosol)
   Genes: k141_85_24
   Rhea 28546, 28547; KEGG R00307; MetaNetX MNXR105254

13. Hexokinase (D-fructose:ATP) (HEX7), EC 2.7.1.1, 2.7.1.4
   ATP + D-Fructose -> ADP + D-Fructose 6-phosphate + H+  (cytosol)
   Genes: k141_22_76 or k141_25_292 or k141_31_2
   KEGG R00867; MetaNetX MNXR100614

14. D-fructose 6-phosphate phosphatase (F6PP)
   D-Fructose 6-phosphate + H2O -> D-Fructose + Phosphate  (cytosol)
   Genes: k141_41_35 or k141_60_57
   MetaNetX MNXR99077

15. Mannose-6-phosphate isomerase (MAN6PI), EC 5.3.1.8
   D-Mannose 6-phosphate <-> D-Fructose 6-phosphate  (cytosol)
   Genes: k141_18_81 or k141_22_24 or k141_35_92
   KEGG R01819; MetaNetX MNXR101382

16. Maltodextrin glucosidase (maltoheptaose) (MLTG5), EC 3.2.1.20
   H2O + Maltoheptaose -> D-Glucose + Maltohexaose  (cytosol)
   Genes: k141_25_167 or k141_94_56
   MetaNetX MNXR101623

17. Maltodextrin glucosidase (maltohexaose) (MLTG4), EC 3.2.1.20
   H2O + Maltohexaose -> D-Glucose + Maltopentaose  (cytosol)
   Genes: k141_25_167 or k141_94_56
   MetaNetX MNXR101622

18. Amylomaltase (maltopentaose) (AMALT3), EC 2.4.1.25
   Maltose + Maltopentaose -> D-Glucose + Maltohexaose  (cytosol)
   Genes: k141_89_391
   MetaNetX MNXR95802

19. Maltodextrin phosphorylase (maltohexaose) (MLTP2), EC 2.4.1.1
   Maltohexaose + Phosphate <-> D-Glucose 1-phosphate + Maltopentaose  (cytosol)
   Genes: k141_35_235
   Rhea 29683, 29684; MetaNetX MNXR101633

20. Maltodextrin phosphorylase (maltopentaose) (MLTP1), EC 2.4.1.1
   Maltopentaose + Phosphate <-> D-Glucose 1-phosphate + Maltotetraose  (cytosol)
   Genes: k141_35_235
   Rhea 29647, 29648; MetaNetX MNXR101632

21. Maltodextrin phosphorylase (maltoheptaose) (MLTP3), EC 2.4.1.1
   Maltoheptaose + Phosphate <-> D-Glucose 1-phosphate + Maltohexaose  (cytosol)
   Genes: k141_35_235
   MetaNetX MNXR101634

22. Phosphoglucomutase (PGMT), EC 5.4.2.2, 5.4.2.5, 5.4.2.8
   D-Glucose 1-phosphate <-> D-Glucose 6-phosphate  (cytosol)
   Genes: k141_46_12 or k141_48_113 or k141_56_48 or k141_82_40 or k141_89_361
   KEGG R08639; MetaNetX MNXR102548

23. UDPglucose--hexose-1-phosphate uridylyltransferase (UGLT), EC 2.7.7.12
   Alpha-D-Galactose 1-phosphate + UDPglucose <-> D-Glucose 1-phosphate + UDPgalactose  (cytosol)
   Rhea 13989, 13990; KEGG R00955; MetaNetX MNXR143436

24. UDPglucose 4-epimerase (UDPG4E), EC 5.1.3.2
   UDPglucose <-> UDPgalactose  (cytosol)
   Genes: k141_18_34 or k141_29_5 or k141_35_101 or k141_91_84 or k141_92_154 or k141_94_85
   Rhea 22168, 22169; KEGG R00291; MetaNetX MNXR143428

25. Amylomaltase (maltotetraose) (AMALT2), EC 2.4.1.25
   Maltose + Maltotetraose -> D-Glucose + Maltopentaose  (cytosol)
   Genes: k141_89_391
   MetaNetX MNXR95801

26. Maltodextrin glucosidase (maltopentaose) (MLTG3), EC 3.2.1.20, 3.2.1.74
   H2O + Maltopentaose -> D-Glucose + Maltotetraose  (cytosol)
   Genes: k141_25_167 or k141_94_56
   MetaNetX MNXR101621

27. Maltodextrin glucosidase (maltotetraose) (MLTG2)
   H2O + Maltotetraose -> D-Glucose + Maltotriose  (cytosol)
   Genes: k141_25_167 or k141_94_56
   MetaNetX MNXR101620

28. Amylomaltase (maltotriose) (AMALT1), EC 2.4.1.25
   Maltose + Maltotriose -> D-Glucose + Maltotetraose  (cytosol)
   Genes: k141_89_391
   MetaNetX MNXR95800

29. Maltodextrin glucosidase (maltotriose) (MLTG1), EC 3.2.1.20
   H2O + Maltotriose -> D-Glucose + Maltose  (cytosol)
   Genes: k141_25_167 or k141_94_56
   MetaNetX MNXR101619

30. Maltose trehalose isomerase (MTI), EC 5.4.99.16
   Trehalose <-> Maltose  (cytosol)
   Genes: k141_25_219
   Rhea 15145, 15146; KEGG R01557, R06218; MetaNetX MNXR101757

31. Alpha-amylase (periplasm) (AAMYLpp)
   1,4-alpha-D-glucan -> Maltohexaose  (periplasm)
   Genes: k141_25_252
   MetaNetX MNXR95153

32. N-acetylmuramate 6-phosphate hydrolase (ACM6PH), EC 4.2.1.126
   N-acetylmuramate 6-phosphate + H2O -> N-Acetyl-D-glucosamine 6-phosphate + D-Lactate  (cytosol)
   Genes: k141_82_170
   Rhea 26410, 26411; KEGG R08555; MetaNetX MNXR95273

33. N-acetylglucosamine-6-phosphate deacetylase (AGDC), EC 3.5.1.25
   N-Acetyl-D-glucosamine 6-phosphate + H2O -> Acetate + D-Glucosamine 6-phosphate  (cytosol)
   Genes: k141_18_140 or k141_25_63
   Rhea 22936, 22937; KEGG R02059; MetaNetX MNXR95528

34. Glucosamine-6-phosphate deaminase (G6PDA), EC 3.5.99.6
   D-Glucosamine 6-phosphate + H2O -> D-Fructose 6-phosphate + Ammonium  (cytosol)
   Genes: k141_94_267
   KEGG R00765; MetaNetX MNXR99905

35. N-Acetylneuraminate lyase (ACNML), EC 4.1.3.3
   N-Acetylneuraminate -> N-Acetyl-D-mannosamine + Pyruvate  (cytosol)
   Genes: k141_22_77 or k141_64_29
   Rhea 23296, 23297; KEGG R01811; MetaNetX MNXR95296

36. Methylisocitrate lyase (MCITL2), EC 4.1.3.30
   Methylisocitrate <-> Pyruvate + Succinate  (cytosol)
   Rhea 16809, 16810; KEGG R00409; MetaNetX MNXR101415

37. 3-oxoacid CoA-transferase (Succinyl-CoA: 3-methylbutanoate) (OCOAT2r)
   3-Methylbutanoic acid + Succinyl-CoA <-> Isovaleryl-CoA + Succinate  (cytosol)
   Genes: k141_26_79
   MetaNetX MNXR102149

38. 3-Methylbutanoyl-CoA:(acceptor) 2,3-oxidoreductase (MBCOAi), EC 1.3.8.4, 1.3.8.7, 1.3.99.10
   FAD + Isovaleryl-CoA <-> 3-Methylbut-2-enoyl-CoA + FADH2  (cytosol)
   Genes: k141_91_28
   Rhea 12276, 12277; KEGG R04095; MetaNetX MNXR95318

39. Propanoyl-CoA: succinate CoA-transferase (PPCSCT), EC 2.8.3.1
   Propanoyl-CoA + Succinate -> Propionate (n-C3:0) + Succinyl-CoA  (cytosol)
   Genes: k141_26_79
   MetaNetX MNXR103103

40. Acetate-CoA ligase (ADP-forming) (ACCOAL), EC 6.2.1.13
   ATP + CoA + Propionate (n-C3:0) -> ADP + Phosphate + Propanoyl-CoA  (cytosol)
   Genes: k141_78_54
   MetaNetX MNXR95221

41. 2-methylcitrate synthase (MCITS), EC 2.3.3.5
   H2O + Oxaloacetate + Propanoyl-CoA -> 2-Methylcitrate + CoA + H+  (cytosol)
   Genes: k141_89_301
   Rhea 23780, 23781; KEGG R00931; MetaNetX MNXR101417

42. 2-methylcitrate dehydratase (MCITD), EC 4.2.1.79
   2-Methylcitrate -> Cis-2-Methylaconitate + H2O  (cytosol)
   Rhea 17725, 17726; KEGG R04424; MetaNetX MNXR101413

43. 2-methylisocitrate dehydratase (MICITDr), EC 4.2.1.99
   Cis-2-Methylaconitate + H2O <-> Methylisocitrate  (cytosol)
   Genes: k141_89_303
   Rhea 17941, 17942; KEGG R04425; MetaNetX MNXR101580

44. Phosphate acetyltransferase (PTA2), EC 2.3.1.222, 2.3.1.8
   Phosphate + Propanoyl-CoA -> CoA + Propanoyl phosphate  (cytosol)
   Genes: k141_78_17 or k141_89_157
   Rhea 28046, 28047; KEGG R00921; MetaNetX MNXR102416

45. Propionate kinase (PPAKr), EC 2.7.2.15
   ADP + Propanoyl phosphate <-> ATP + Propionate (n-C3:0)  (cytosol)
   Genes: k141_78_18
   MetaNetX MNXR95897

46. Methylmalonyl-CoA mutase (MMM)
   Succinyl-CoA -> (S)-Methylmalonyl-CoA  (cytosol)
   Genes: k141_89_347
   MetaNetX MNXR101660

47. Methylmalonyl-CoA decarboxylase (MMCD), EC 4.1.1.41, 4.1.1.9
   H+ + (S)-Methylmalonyl-CoA -> CO2 + Propanoyl-CoA  (cytosol)
   Genes: k141_29_71
   Rhea 21396, 21397; KEGG R00923; MetaNetX MNXR101656

48. Methylmalonyl-CoA epimerase (MME), EC 5.1.99.1
   (R)-Methylmalonyl-CoA <-> (S)-Methylmalonyl-CoA  (cytosol)
   Genes: k141_25_245
   Rhea 20553, 20554; KEGG R02765; MetaNetX MNXR101657

49. Methylmalonyl-CoA mutase (MMM2), EC 5.4.99.2
   Succinyl-CoA -> (R)-Methylmalonyl-CoA  (cytosol)
   Genes: k141_89_347 or (k141_89_347 and k141_89_348)
   Rhea 22888, 22889; KEGG R00833; MetaNetX MNXR101661

50. Alcohol dehydrogenase (glycerol) (ALCD19), EC 1.1.1.21, 1.1.1.72
   D-Glyceraldehyde + H+ + NADH <-> Glycerol + NAD+  (cytosol)
   Genes: k141_60_79 or k141_82_15
   Rhea 30027, 30028; KEGG R01036; MetaNetX MNXR95709

51. Glycerol kinase (GLYK), EC 2.7.1.30
   ATP + Glycerol -> ADP + Glycerol 3-phosphate + H+  (cytosol)
   Genes: k141_82_17
   Rhea 21644, 21645; KEGG R00847; MetaNetX MNXR100348

52. Glycerol-3-phosphate dehydrogenase (NADP) (G3PD2), EC 1.1.1.94
   Glycerol 3-phosphate + NADP+ <-> Dihydroxyacetone phosphate + H+ + NADPH  (cytosol)
   Genes: k141_89_358
   Rhea 11096, 11097; KEGG R00844; MetaNetX MNXR99877

53. Alkaline phosphatase (ALKP), EC 3.1.3.1, 3.1.3.2
   Dihydroxyacetone phosphate + H2O -> Dihydroxyacetone + Phosphate  (cytosol)
   Genes: k141_18_117 or k141_78_19
   Rhea 51728, 51729; KEGG R01010; MetaNetX MNXR95764

54. Dihydroxyacetone phosphotransferase (DHAPT), EC 2.7.1.121
   Dihydroxyacetone + Phosphoenolpyruvate -> Dihydroxyacetone phosphate + Pyruvate  (cytosol)
   Genes: k141_35_59
   Rhea 18381, 18382; KEGG R01012; MetaNetX MNXR97364

55. L-fuculose 1-phosphate aldolase (FCLPA), EC 4.1.2.17
   L-Fuculose 1-phosphate <-> Dihydroxyacetone phosphate + L-Lactaldehyde  (cytosol)
   Rhea 12933, 12934; KEGG R02262; MetaNetX MNXR99470

56. Rhamnulose-1-phosphate aldolase (RMPA), EC 4.1.2.19
   L-Rhamnulose 1-phosphate <-> Dihydroxyacetone phosphate + L-Lactaldehyde  (cytosol)
   Genes: k141_82_17
   Rhea 19689, 19690; KEGG R02263; MetaNetX MNXR104043

57. Tagatose-bisphosphate aldolase (TGBPA), EC 4.1.2.40
   D-Tagatose 1,6-biphosphate <-> Dihydroxyacetone phosphate + Glyceraldehyde 3-phosphate  (cytosol)
   Genes: k141_25_256
   Rhea 22948, 22949; KEGG R01069; MetaNetX MNXR104798

58. Glycerol-3-phosphatase (G3PT), EC 3.1.3.2, 3.1.3.21
   Glycerol 3-phosphate + H2O -> Glycerol + Phosphate  (cytosol)
   Genes: k141_60_57
   KEGG R00841; MetaNetX MNXR99894

59. Alcohol dehydrogenase (butanol) (ALCD4), EC 1.1.1.-
   Butanol + NAD+ <-> Butanal + H+ + NADH  (cytosol)
   Genes: k141_82_15
   Rhea 33199, 33200; KEGG R03544; MetaNetX MNXR95728

60. Aldehyde dehydrogenase (butanal, NAD) (ALDD4)
   Butanal + H2O + NAD+ -> Butyrate (n-C4:0) + 2 H+ + NADH  (cytosol)
   MetaNetX MNXR95755

61. Aldehyde dehydrogenase (propanal, NADP) (ALDD3y)
   H2O + NADP+ + Propanal -> 2 H+ + NADPH + Propionate (n-C3:0)  (cytosol)
   Genes: k141_35_166
   MetaNetX MNXR95754

62. Allantoate amidohydrolase (ALLTAMH), EC 3.5.3.9
   Allantoate + 2 H2O + 2 H+ -> CO2 + 2 Ammonium + (-)-Ureidoglycolate  (cytosol)
   Rhea 32279, 32280; MetaNetX MNXR95768

63. L-fucose isomerase (ARABDI), EC 5.3.1.3
   D Arabinose <-> D-Ribulose  (cytosol)
   Genes: k141_82_14
   Rhea 13849, 13850; KEGG R01577; MetaNetX MNXR95909

64. L-arabinose isomerase (ARAI), EC 5.3.1.4, 5.3.1.5
   L-Arabinose <-> L-Ribulose  (cytosol)
   MetaNetX MNXR95922

65. L-ribulokinase (L-ribulose) (RBK_L1), EC 2.7.1.16
   ATP + L-Ribulose -> ADP + H+ + L-Ribulose 5-phosphate  (cytosol)
   Genes: k141_85_23
   Rhea 22072, 22073; KEGG R02439; MetaNetX MNXR103433

66. L-ribulose-phosphate 4-epimerase (RBP4E), EC 5.1.3.4
   L-Ribulose 5-phosphate <-> D-Xylulose 5-phosphate  (cytosol)
   Genes: k141_46_8
   Rhea 22368, 22369; KEGG R05850; MetaNetX MNXR103434

67. 3,5-cyclic-nucleotide phosphodiesterase (CDGUNPD)
   Cyclic diguanosine monophosphate + H2O -> 5-Phosphoguanylyl(3->5)guanosine + H+  (cytosol)
   Genes: k141_29_39 or k141_41_28 or k141_82_198 or k141_86_206 or k141_92_155
   MetaNetX MNXR96524

68. 2,5-diketo-D-gluconate reductase (DKGLCNR1)
   2,5-diketo-D-gluconate + H+ + NADPH -> 2-Dehydro-L-gulonate + NADP+  (cytosol)
   Genes: k141_92_80 or k141_92_81
   MetaNetX MNXR97489

69. 2-Dehydro-L-gulonate reductase to gluconate (NADH) (2DGULRGx)
   2-Dehydro-L-gulonate + H+ + NADH -> D-Gluconate + NAD+  (cytosol)
   Genes: k141_48_94
   MetaNetX MNXR94785

70. 2-Dehydro-L-gulonate reductase to gluconate (NADPH) (2DGULRGy)
   2-Dehydro-L-gulonate + H+ + NADPH -> D-Gluconate + NADP+  (cytosol)
   Genes: k141_48_94
   MetaNetX MNXR94786

71. 2-dehydro-L-gulonate reductase (NADH) (2DGULRx)
   2-Dehydro-L-gulonate + H+ + NADH -> L-Idonate + NAD+  (cytosol)
   Genes: k141_48_94
   MetaNetX MNXR94787

72. 2-dehydro-L-gulonate reductase (NADPH) (2DGULRy)
   2-Dehydro-L-gulonate + H+ + NADPH -> L-Idonate + NADP+  (cytosol)
   Genes: k141_48_94
   MetaNetX MNXR94788

73. 2,5-diketo-D-gluconate reductase (NADH) (DKGLCNR2x)
   2,5-diketo-D-gluconate + H+ + NADH -> 5-Dehydro-D-gluconate + NAD+  (cytosol)
   Genes: k141_48_94
   Rhea 30103, 30104; MetaNetX MNXR97490

74. 2,5-diketo-D-gluconate reductase (NADPH) (DKGLCNR2y), EC 1.1.1.215
   2,5-diketo-D-gluconate + H+ + NADPH -> 5-Dehydro-D-gluconate + NADP+  (cytosol)
   Genes: k141_48_94
   Rhea 27634, 27635; KEGG R08879; MetaNetX MNXR97491

75. Deoxyribokinase (DRBK), EC 2.7.1.15
   ATP + Deoxyribose -> 2-Deoxy-D-ribose 5-phosphate + ADP + H+  (cytosol)
   Genes: k141_25_292
   KEGG R02750; MetaNetX MNXR97781

76. Deoxyribose-phosphate aldolase (DRPA), EC 4.1.2.4
   2-Deoxy-D-ribose 5-phosphate -> Acetaldehyde + Glyceraldehyde 3-phosphate  (cytosol)
   Genes: k141_41_86
   Rhea 12821, 12822; KEGG R01066; MetaNetX MNXR97787

77. Aldehyde dehydrogenase (acetaldehyde, NADP) (ALDD2y), EC 1.2.1.-, 1.2.1.4, 1.2.1.5
   Acetaldehyde + H2O + NADP+ -> Acetate + 2 H+ + NADPH  (cytosol)
   Genes: k141_22_29 or k141_35_166
   Rhea 25298, 25299; KEGG R00711; MetaNetX MNXR95750

78. D(-)-tartrate dehydratase (DTARTD), EC 4.2.1.81
   D-tartrate -> H2O + Oxaloacetate  (cytosol)
   Genes: k141_86_145
   Rhea 18289, 18290; KEGG R00340; MetaNetX MNXR97802

79. D-fructose 1-phosphate phosphatase (F1PP)
   D-Fructose 1-phosphate + H2O -> D-Fructose + Phosphate  (cytosol)
   Genes: k141_41_35 or k141_60_57

80. L-fucose isomerase (FCI), EC 5.3.1.3
   L-Fucose <-> L-fuculose  (cytosol)
   Genes: k141_82_14
   MetaNetX MNXR99468

81. L-fuculokinase (FCLK), EC 2.7.1.51
   ATP + L-fuculose -> ADP + L-Fuculose 1-phosphate + H+  (cytosol)
   Rhea 12376, 12377; KEGG R03241; MetaNetX MNXR99469

82. Beta-fructofuranosidase (FFSD), EC 3.2.1.26
   H2O + Sucrose 6-phosphate -> D-Fructose + D-Glucose 6-phosphate  (cytosol)
   Genes: k141_25_294 or k141_26_4
   KEGG R03921; MetaNetX MNXR99590

83. Aldose-1-epimerase (GALM2pp), EC 5.1.3.3
   Beta D-Galactose -> D-Galactose  (periplasm)
   Genes: k141_82_101
   Rhea 28675, 28676; MetaNetX MNXR99987

84. A-galactosidase (melibiose) (GALS3), EC 3.2.1.22
   H2O + Melibiose -> D-Galactose + D-Glucose  (cytosol)
   Genes: k141_78_79 or k141_94_56
   MetaNetX MNXR138470

85. Galactokinase (GALKr), EC 2.7.1.6
   ATP + D-Galactose <-> ADP + Alpha-D-Galactose 1-phosphate + H+  (cytosol)
   Genes: k141_22_21
   Rhea 13553, 13554; KEGG R01092; MetaNetX MNXR99985

86. Glycolate oxidase (GLYCTO3)
   Glycolate + Menaquinone 8 -> Glyoxylate + Menaquinol 8  (cytosol)
   MetaNetX MNXR100340

87. Glucuronate isomerase (D-galacturonate) (GUI2), EC 5.3.1.12
   D-Galacturonate <-> D-Tagaturonate  (cytosol)
   Genes: k141_85_53
   KEGG R01983; MetaNetX MNXR100469

88. Hydroxypyruvate isomerase (HPYRI), EC 5.3.1.22
   Hydroxypyruvate <-> 2-Hydroxy-3-oxopropanoate  (cytosol)
   Rhea 11952, 11953; KEGG R01394; MetaNetX MNXR100692

89. Hydroxypyruvate reductase (NADH) (HPYRRx), EC 1.1.1.26, 1.1.1.29, 1.1.1.81
   H+ + Hydroxypyruvate + NADH -> (R)-Glycerate + NAD+  (cytosol)
   Genes: k141_41_15 or k141_48_94 or k141_52_11 or k141_71_18
   Rhea 17905, 17906; KEGG R01388; MetaNetX MNXR100325

90. Hydroxypyruvate reductase (NADPH) (HPYRRy), EC 1.1.1.79, 1.1.1.81
   H+ + Hydroxypyruvate + NADPH -> (R)-Glycerate + NADP+  (cytosol)
   Genes: k141_41_15 or k141_48_94 or k141_71_18
   Rhea 18657, 18658; KEGG R01392; MetaNetX MNXR100336

91. B-galactosidase (LACZ), EC 3.2.1.108, 3.2.1.23
   H2O + Lactose -> D-Galactose + D-Glucose  (cytosol)
   Genes: k141_25_203 or k141_47_39 or k141_86_85
   Rhea 10076, 10077; KEGG R01100, R06114; MetaNetX MNXR101000

92. B-galactosidase (LACZpp), EC 3.2.1.108, 3.2.1.23
   H2O + Lactose -> D-Galactose + D-Glucose  (periplasm)
   Genes: k141_47_39 or k141_82_138
   Rhea 10076, 10077; KEGG R01100, R06114; MetaNetX MNXR101000

93. Malate decarboxylating oxidoreductase (decarboxylating) (MALDDH), EC 1.1.1.83
   D-Malate + NAD+ -> CO2 + NADH + Pyruvate  (cytosol)
   Genes: k141_91_88
   Rhea 18365, 18366; KEGG R00215; MetaNetX MNXR101339

94. Mannonate oxidoreductase (MANAO), EC 1.1.1.57
   D-Mannonate + NAD+ <-> D-Fructuronate + H+ + NADH  (cytosol)
   Rhea 15729, 15730; KEGG R02454; MetaNetX MNXR101389

95. Glucuronate isomerase (D-glucuronate) (GUI1), EC 5.3.1.12
   D-Glucuronate <-> D-Fructuronate  (cytosol)
   Genes: k141_85_53
   Rhea 13049, 13050; KEGG R01482; MetaNetX MNXR100468

96. 2-O-alpha-mannosyl-6-phosphate-D-glycerate hydrolase (MANPGH), EC 3.2.1.170
   H2O + 2(alpha-D-Mannosyl-6-phosphate)-D-glycerate -> (R)-Glycerate + D-Mannose 6-phosphate  (cytosol)
   Genes: k141_82_89
   KEGG R09645; MetaNetX MNXR101397

97. Mannose 6-phosphate phosphatase (MN6PP)
   H2O + D-Mannose 6-phosphate -> D-Mannose + Phosphate  (cytosol)
   Genes: k141_41_35 or k141_60_57
   Rhea 28554, 28555; MetaNetX MNXR101671

98. Hexokinase (D-mannose:ATP) (HEX4), EC 2.7.1.1, 2.7.1.7
   ATP + D-Mannose -> ADP + H+ + D-Mannose 6-phosphate  (cytosol)
   Genes: k141_31_2
   Rhea 11028, 11029; KEGG R01326; MetaNetX MNXR95795

99. Phosphomannomutase (PMANM), EC 5.4.2.8
   D-Mannose 1-phosphate <-> D-Mannose 6-phosphate  (cytosol)
   Genes: k141_29_3 or k141_46_12 or k141_48_113
   Rhea 11140, 11141; KEGG R01818; MetaNetX MNXR101729

100. 1-O-Methyl-Beta-D-glucuronidase (METGLCUR)
   H2O + 1-O-methyl-Beta-D-glucuronate -> D-Glucuronate + Methanol  (cytosol)
   Genes: k141_71_20

101. Alcohol dehydrogenase (methanol) (ALCD1), EC 1.1.1.244
   Methanol + NAD+ <-> Formaldehyde + H+ + NADH  (cytosol)
   Genes: k141_60_104 or k141_60_79 or k141_82_15
   Rhea 19401, 19402; KEGG R00605; MetaNetX MNXR95708

102. D-mannonate hydrolyase (MNNH), EC 4.2.1.8
   D-Mannonate -> 2-Dehydro-3-deoxy-D-gluconate + H2O  (cytosol)
   Genes: k141_41_55
   Rhea 20097, 20098; KEGG R05606; MetaNetX MNXR138624

103. 2-dehydro-3-deoxygluconokinase (DDGLK), EC 2.7.1.178, 2.7.1.45
   2-Dehydro-3-deoxy-D-gluconate + ATP -> 2-Dehydro-3-deoxy-D-gluconate 6-phosphate + ADP + H+  (cytosol)
   Genes: k141_35_215
   Rhea 14797, 14798; KEGG R01541; MetaNetX MNXR138209

104. 2-Oxobutanoate formate lyase (OBTFL), EC 2.3.1.54
   2-Oxobutanoate + CoA -> Formate + Propanoyl-CoA  (cytosol)
   Genes: k141_47_49 or k141_47_50 or k141_60_33 or (k141_47_49 and k141_47_50) or (k141_60_33 and k141_60_34)
   Rhea 28054, 28055; KEGG R06987; MetaNetX MNXR102135

105. Phosphofructokinase (PFK_2), EC 2.7.1.11, 2.7.1.144, 2.7.1.56
   ATP + D-Tagatose 6-phosphate -> ADP + H+ + D-Tagatose 1,6-biphosphate  (cytosol)
   Genes: k141_41_20 or k141_89_297
   Rhea 12420, 12421; KEGG R03236; MetaNetX MNXR102509

106. Propane-1,2-diol:NADP+ 1-oxidoreductase (PPDOy), EC 1.1.1
   H+ + D-Lactaldehyde + NADPH -> (R)-Propane-1,2-diol + NADP+  (cytosol)
   Genes: k141_56_6 or k141_92_80
   MetaNetX MNXR103108

107. Phosphopentomutase (PPM), EC 5.4.2.2, 5.4.2.7
   Alpha-D-Ribose 1-phosphate <-> Alpha-D-Ribose 5-phosphate  (cytosol)
   Genes: k141_46_12 or k141_48_113
   MetaNetX MNXR103115

108. Ribose 5-phosphate phosphatase (R5PP)
   H2O + Alpha-D-Ribose 5-phosphate -> Phosphate + D-Ribose  (cytosol)
   Genes: k141_41_35 or k141_60_57
   MetaNetX MNXR103410

109. Ribokinase (RBK), EC 2.7.1.15
   ATP + D-Ribose -> ADP + H+ + Alpha-D-Ribose 5-phosphate  (cytosol)
   Genes: k141_25_292
   MetaNetX MNXR103431

110. L-rhamnose isomerase (RMI), EC 5.3.1.14
   L-Rhamnose <-> L-Rhamnulose  (cytosol)
   Rhea 23160, 23161; KEGG R02437; MetaNetX MNXR104038

111. Rhamnulokinase (RMK), EC 2.7.1.5
   ATP + L-Rhamnulose -> ADP + H+ + L-Rhamnulose 1-phosphate  (cytosol)
   Genes: k141_82_17
   Rhea 20117, 20118; KEGG R03014; MetaNetX MNXR104039

112. Sucrose hydrolyzing enzyme (SUCR), EC 2.4.1.10, 2.4.1.4, 2.4.1.9, 3.2.1.10, 3.2.1.20, 3.2.1.26, 3.2.1.48
   H2O + Sucrose -> D-Fructose + D-Glucose  (cytosol)
   Genes: k141_25_167 or k141_26_4
   KEGG R00801, R06087; MetaNetX MNXR104638

113. Trehalose-6-phosphate hydrolase (TRE6PH), EC 3.2.1.122, 3.2.1.93
   H2O + Alpha,alpha'-Trehalose 6-phosphate -> D-Glucose 6-phosphate + D-Glucose  (cytosol)
   Genes: k141_25_219 or k141_25_252 or k141_25_260
   Rhea 23008, 23009; KEGG R00837, R06113; MetaNetX MNXR104925

114. UDP-N-acetyl-D-glucosamine pyrophosphohydrolase (periplasm) (UACGAMPpp), EC 3.6.1.45
   H2O + UDP-N-acetyl-D-glucosamine -> N-Acetyl-D-glucosamine 1-phosphate + 2 H+ + UMP  (periplasm)
   Genes: k141_78_93
   MetaNetX MNXR105020

115. N-acetyl-D-glucosamine 1-phosphatase (periplasm) (ACGAM1PPpp), EC 3.1.3.10
   N-Acetyl-D-glucosamine 1-phosphate + H2O -> N-Acetyl-D-glucosamine + Phosphate  (periplasm)
   MetaNetX MNXR95245

116. Acyl-CoA dehydrogenase (pentanoyl-CoA) (VCOAD)
   FAD + Pentanoyl-CoA <-> FADH2 + Pent-2-enoyl-CoA  (cytosol)
   Genes: k141_91_28
   Rhea 43456, 43457; MetaNetX MNXR105196

117. Xylose isomerase (XYLI1), EC 5.3.1.5
   D-Xylose <-> D-Xylulose  (cytosol)
   Genes: k141_85_24
   Rhea 22816, 22817; KEGG R01432; MetaNetX MNXR105253

118. Xylulokinase (XYLK), EC 2.7.1.17
   ATP + D-Xylulose -> ADP + H+ + D-Xylulose 5-phosphate  (cytosol)
   Genes: k141_85_23
   Rhea 10964, 10965; KEGG R01639; MetaNetX MNXR105255

119. Phenylacetate-CoA ligase (PACCOAL), EC 6.2.1.30
   ATP + CoA + Phenylacetic acid -> AMP + Phenylacetyl-CoA + Diphosphate  (cytosol)
   Genes: k141_35_129
   Rhea 20956, 20957; KEGG R02539; MetaNetX MNXR102315

120. Phenylacetyl-CoA thioesterase (PACOAT)
   H2O + Phenylacetyl-CoA -> CoA + H+ + Phenylacetic acid  (cytosol)